Heavy Metal Tolerance in Pseudomonas putida KT2440
Subsystem of m9-EX_glc_e7.44-EX_h2o2_e0.5-oxidative_stress_7minContext_Model (extrevaro/e-merlin), a genome-scale metabolic model of Pseudomonas putida KT2440. It holds 6 reactions and 5 genes.
The model file names no subsystems; reactions are grouped by the subsystem or pathway that their identifiers have in BiGG, VMH, KEGG or MetaCyc, so a group may be only a fragment of its pathway.

reaction | equation | compartment | EC | gene rule | PMID
ASO3t2pp: Arsenite transporter via proton antiport  periplasm | Arsenite [cytosol] + H+ [periplasm] → Arsenite [periplasm] + H+ [cytosol] | several | - | PP_1929 or PP_2717 | -
CRO4Rx: Chromate reductase | Chromate + 2 H+ + 2 O2 + 2 NADH → Chromite + 2 Hydrogen peroxide + Superoxide anion + 2 NAD+ | cytosol | - | PP_4138 | -
CRO4Ry: Chromate reductase | Chromate + 2 H+ + 2 O2 + 2 NADPH → Chromite + 2 Hydrogen peroxide + Superoxide anion + 2 NADP+ | cytosol | - | PP_4138 | -
CU2t4pp: Copper  Cu2  transport out via proton antiport  periplasm | Copper [cytosol] + H+ [periplasm] + Potassium [periplasm] → Copper [periplasm] + H+ [cytosol] + Potassium [cytosol] | several | - | PP_0026 | -
PB2abcpp: Lead  Pb2  ABC transporter  efflux  periplasm | ATP C10H12N5O13P3 [cytosol] + H2O [cytosol] + Pb2 [cytosol] → ADP C10H12N5O10P2 [cytosol] + H+ [cytosol] + Pb2 [periplasm] + Phosphate [cytosol] | several | - | PP_5139 | -
SBO3t2pp: Antimonite transporter via proton antiport  periplasm | H+ [periplasm] + Antimonite [cytosol] → H+ [cytosol] + Antimonite [periplasm] | several | - | PP_1929 or PP_2717 | -

Genes: PP_1929, PP_2717, PP_4138, PP_0026, PP_5139